Metabolic pathways - Xylella fastidiosa subsp. fastidiosa GB514 (part 2 of 5)
KEGG pathway xff01100
Organism: Xylella fastidiosa subsp. fastidiosa GB514 (Prokaryotes > Bacteria > other Gammaproteobacteria > Xylella)
Derived from the reference map by orthology, which does not show that the pathway is active here.

## Methionine salvage pathway (module M00034, complete in this genome)
- Alternative to steps 8-9: 2,3-Diketo-5-methylthiopentyl-1-phosphate <=> 1,2-Dihydroxy-5-(methylthio)pent-1-en-3-one. 2,3-Diketo-5-methylthiopentyl-1-phosphate + H2O <=> 1,2-Dihydroxy-5-(methylthio)pent-1-en-3-one + Orthophosphate (R07395, EC 3.1.3.77). Catalysed by enolase-phosphatase E1: XFLM_00360.
10) 1,2-Dihydroxy-5-(methylthio)pent-1-en-3-one <=> 4-Methylthio-2-oxobutanoic acid. 1,2-Dihydroxy-5-(methylthio)pent-1-en-3-one + Oxygen <=> 4-Methylthio-2-oxobutanoic acid + Formate (R07364, EC 1.13.11.54). Catalysed by 1,2-dihydroxy-3-keto-5-methylthiopentene dioxygenase: XFLM_00355.
11) 4-Methylthio-2-oxobutanoic acid <=> L-Methionine. 4-Methylthio-2-oxobutanoic acid + L-Glutamate <=> L-Methionine + 2-Oxoglutarate (R07396, EC 2.6.1.57). Catalysed by aromatic-amino-acid transaminase: XFLM_05365.

## Deoxyribonucleotide biosynthesis, ADP/GDP/CDP/UDP => dATP/dGTP/dCTP/dUTP (module M00053, complete in this genome)
1) ADP <=> dADP. dADP + Thioredoxin disulfide + H2O <=> Thioredoxin + ADP (R02017, EC 1.17.4.1). Catalysed by ribonucleoside-diphosphate reductase alpha chain: XFLM_07810; ribonucleoside-diphosphate reductase beta chain: nrdF (XFLM_07815).
2) dADP <=> dATP. ATP + dADP <=> ADP + dATP (R01137, EC 2.7.4.6). Catalysed by nucleoside-diphosphate kinase: ndk (XFLM_02395).
3) New starting compound: GDP <=> dGDP. dGDP + Thioredoxin disulfide + H2O <=> GDP + Thioredoxin (R02019, EC 1.17.4.1). Catalysed by ribonucleoside-diphosphate reductase alpha chain: XFLM_07810; ribonucleoside-diphosphate reductase beta chain: nrdF.
4) dGDP <=> dGTP. ATP + dGDP <=> ADP + dGTP (R01857, EC 2.7.4.6). Catalysed by nucleoside-diphosphate kinase: ndk.
5) New starting compound: CDP <=> dCDP. dCDP + Thioredoxin disulfide + H2O <=> Thioredoxin + CDP (R02024, EC 1.17.4.1). Catalysed by ribonucleoside-diphosphate reductase alpha chain: XFLM_07810; ribonucleoside-diphosphate reductase beta chain: nrdF.
6) dCDP <=> dCTP. ATP + dCDP <=> ADP + dCTP (R02326, EC 2.7.4.6). Catalysed by nucleoside-diphosphate kinase: ndk.
7) New starting compound: UDP <=> dUDP. dUDP + Thioredoxin disulfide + H2O <=> Thioredoxin + UDP (R02018, EC 1.17.4.1). Catalysed by ribonucleoside-diphosphate reductase alpha chain: XFLM_07810; ribonucleoside-diphosphate reductase beta chain: nrdF.
8) dUDP <=> dUTP. ATP + dUDP <=> ADP + dUTP (R02331, EC 2.7.4.6). Catalysed by nucleoside-diphosphate kinase: ndk.

## Citrate cycle, first carbon oxidation, oxaloacetate => 2-oxoglutarate (module M00010, complete in this genome)
1) Oxaloacetate + Acetyl-CoA <=> Citrate. Citrate + CoA <=> Acetyl-CoA + H2O + Oxaloacetate (R00351, EC 2.3.3.1). Catalysed by citrate synthase: gltA (XFLM_09345).
2) Citrate <=> Isocitrate. Citrate <=> cis-Aconitate + H2O (R01325, EC 4.2.1.3). Catalysed by aconitate hydratase: XFLM_06495; aconitate hydratase 2 / 2-methylisocitrate dehydratase: XFLM_06510. Then: Isocitrate <=> cis-Aconitate + H2O (R01900, EC 4.2.1.3). Catalysed by aconitate hydratase: XFLM_06495; aconitate hydratase 2 / 2-methylisocitrate dehydratase: XFLM_06510. Alternatively: Citrate <=> Isocitrate (R01324, EC 4.2.1.3). Catalysed by aconitate hydratase: XFLM_06495; aconitate hydratase 2 / 2-methylisocitrate dehydratase: XFLM_06510.
3) Isocitrate <=> 2-Oxoglutarate. Isocitrate + NADP+ <=> Oxalosuccinate + NADPH + H+ (R01899, EC 1.1.1.42). Catalysed by isocitrate dehydrogenase: XFLM_04785. Then: Oxalosuccinate <=> 2-Oxoglutarate + CO2 (R00268, EC 1.1.1.42). Catalysed by isocitrate dehydrogenase: XFLM_04785. Alternatively: Isocitrate + NADP+ <=> 2-Oxoglutarate + CO2 + NADPH + H+ (R00267, EC 1.1.1.42). Catalysed by isocitrate dehydrogenase: XFLM_04785. Alternatively: Isocitrate + NAD+ <=> 2-Oxoglutarate + CO2 + NADH + H+ (R00709, EC 1.1.1.41). Catalysed by isocitrate dehydrogenase (NAD+): XFLM_04360.

## Siroheme biosynthesis, glutamyl-tRNA => siroheme (module M00846, complete in this genome)
1) L-Glutamyl-tRNA(Glu) <=> (S)-4-Amino-5-oxopentanoate. Reaction R04109 (hemA), as in step 2 of module M00121.
2) (S)-4-Amino-5-oxopentanoate <=> 5-Aminolevulinate. Reaction R02272 (XFLM_00780), as in step 3 of module M00121.
3) 5-Aminolevulinate <=> Porphobilinogen. Reaction R00036 (XFLM_00755), as in step 4 of module M00121.
4) Porphobilinogen <=> Hydroxymethylbilane. Reaction R00084 (hemC), as in step 5 of module M00121.
5) Hydroxymethylbilane <=> Uroporphyrinogen III. Reaction R03165 (XFLM_11110), as in step 6 of module M00121.
6) Uroporphyrinogen III <=> Precorrin 2. 2 S-Adenosyl-L-methionine + Uroporphyrinogen III <=> 2 S-Adenosyl-L-homocysteine + Precorrin 2 (R03194, EC 2.1.1.107). Catalysed by uroporphyrin-III C-methyltransferase / precorrin-2 dehydrogenase / sirohydrochlorin ferrochelatase: XFLM_03655; uroporphyrin-III C-methyltransferase: XFLM_11115.
7) Precorrin 2 <=> Sirohydrochlorin. Precorrin 2 + NAD+ <=> Sirohydrochlorin + NADH + H+ (R03947, EC 1.3.1.76). Catalysed by uroporphyrin-III C-methyltransferase / precorrin-2 dehydrogenase / sirohydrochlorin ferrochelatase: XFLM_03655.
8) Sirohydrochlorin <=> Siroheme. Siroheme + 2 H+ <=> Fe2+ + Sirohydrochlorin (R02864, EC 4.99.1.4). Catalysed by uroporphyrin-III C-methyltransferase / precorrin-2 dehydrogenase / sirohydrochlorin ferrochelatase: XFLM_03655.

## Arginine biosynthesis, glutamate => acetylcitrulline => arginine (module M00845, complete in this genome)
1) L-Glutamate <=> N-Acetyl-L-glutamate. Acetyl-CoA + L-Glutamate <=> CoA + N-Acetyl-L-glutamate (R00259, EC 2.3.1.1). Catalysed by bifunctional N-acetylglutamate synthase/kinase: XFLM_06840.
2) N-Acetyl-L-glutamate <=> N-Acetyl-L-glutamate 5-phosphate. ATP + N-Acetyl-L-glutamate <=> ADP + N-Acetyl-L-glutamate 5-phosphate (R02649, EC 2.7.2.8). Catalysed by bifunctional N-acetylglutamate synthase/kinase: XFLM_06840.
3) N-Acetyl-L-glutamate 5-phosphate <=> N-Acetyl-L-glutamate 5-semialdehyde. N-Acetyl-L-glutamate 5-semialdehyde + Orthophosphate + NADP+ <=> N-Acetyl-L-glutamate 5-phosphate + NADPH + H+ (R03443, EC 1.2.1.38). Catalysed by N-acetyl-gamma-glutamyl-phosphate reductase: argC (XFLM_06845).
4) N-Acetyl-L-glutamate 5-semialdehyde <=> N-Acetylornithine. N-Acetylornithine + 2-Oxoglutarate <=> N-Acetyl-L-glutamate 5-semialdehyde + L-Glutamate (R02283, EC 2.6.1.11). Catalysed by acetylornithine/N-succinyldiaminopimelate aminotransferase: argD.
5) N-Acetylornithine + Carbamoyl phosphate <=> N-Acetyl-L-citrulline. Carbamoyl phosphate + N-Acetylornithine <=> Orthophosphate + N-Acetyl-L-citrulline (R07245, EC 2.1.3.9). Catalysed by N-acetylornithine carbamoyltransferase: XFLM_06825.
6) N-Acetyl-L-citrulline <=> L-Citrulline. N-Acetyl-L-citrulline + H2O <=> Acetate + L-Citrulline (R09107, EC 3.5.1.16). Catalysed by acetylornithine deacetylase: XFLM_06835.
7) L-Citrulline + L-Aspartate <=> N-(L-Arginino)succinate. ATP + L-Citrulline + L-Aspartate <=> AMP + Diphosphate + N-(L-Arginino)succinate (R01954, EC 6.3.4.5). Catalysed by argininosuccinate synthase: XFLM_06830.
8) N-(L-Arginino)succinate <=> L-Arginine + Fumarate. N-(L-Arginino)succinate <=> Fumarate + L-Arginine (R01086, EC 4.3.2.1). Catalysed by argininosuccinate lyase: XFLM_06850.

## PreQ1 biosynthesis, GTP => 7-Aminomethyl-7-deazaguanine (module M00988, complete in this genome)
1) GTP <=> Formamidopyrimidine nucleoside triphosphate. Reaction R00428 (folE, XFLM_09525), as in step 1 of module M00126.
2) Formamidopyrimidine nucleoside triphosphate <=> 2,5-Diaminopyrimidine nucleoside triphosphate. Reaction R05046 (folE, XFLM_09525), as in step 2 of module M00126.
3) 2,5-Diaminopyrimidine nucleoside triphosphate <=> 2,5-Diamino-6-(5'-triphosphoryl-3',4'-trihydroxy-2'-oxopentyl)-amino-4-oxopyrimidine. Reaction R05048 (folE, XFLM_09525), as in step 3 of module M00126.
4) 2,5-Diamino-6-(5'-triphosphoryl-3',4'-trihydroxy-2'-oxopentyl)-amino-4-oxopyrimidine <=> 7,8-Dihydroneopterin 3'-triphosphate. Reaction R04639 (folE, XFLM_09525), as in step 4 of module M00126.
5) 7,8-Dihydroneopterin 3'-triphosphate <=> 6-Carboxy-5,6,7,8-tetrahydropterin. 7,8-Dihydroneopterin 3'-triphosphate + H2O <=> 6-Carboxy-5,6,7,8-tetrahydropterin + Acetaldehyde + Triphosphate (R09959, EC 4.1.2.50). Catalysed by 6-pyruvoyltetrahydropterin/6-carboxytetrahydropterin synthase: XFLM_06080.
6) 6-Carboxy-5,6,7,8-tetrahydropterin <=> 7-Carboxy-7-carbaguanine. 6-Carboxy-5,6,7,8-tetrahydropterin <=> 7-Carboxy-7-carbaguanine + Ammonia (R10002, EC 4.3.99.3). Catalysed by 7-carboxy-7-deazaguanine synthase: XFLM_10210.
7) 7-Carboxy-7-carbaguanine <=> 7-Cyano-7-carbaguanine. 2 ATP + Ammonia + 7-Carboxy-7-carbaguanine <=> 2 AMP + 2 Diphosphate + 7-Cyano-7-carbaguanine (R09978, EC 6.3.4.20). Catalysed by 7-cyano-7-deazaguanine synthase: XFLM_10315.
8) 7-Cyano-7-carbaguanine <=> 7-Aminomethyl-7-carbaguanine. 7-Aminomethyl-7-carbaguanine + 2 NADP+ <=> 7-Cyano-7-carbaguanine + 2 NADPH + 2 H+ (R07605, EC 1.7.1.13). Catalysed by 7-cyano-7-deazaguanine reductase: queF (XFLM_01160).

## UDP-MurNAc biosynthesis, Fru-6P => UDP-MurNAc (module M00995, complete in this genome)
1) D-Fructose 6-phosphate <=> D-Glucosamine 6-phosphate. L-Glutamine + D-Fructose 6-phosphate <=> L-Glutamate + D-Glucosamine 6-phosphate (R00768, EC 2.6.1.16). Catalysed by glutamine---fructose-6-phosphate transaminase (isomerizing): XFLM_05820, XFLM_09005.
2) D-Glucosamine 6-phosphate <=> alpha-D-Glucosamine 1-phosphate. alpha-D-Glucosamine 1-phosphate <=> D-Glucosamine 6-phosphate (R02060, EC 5.4.2.10). Catalysed by phosphoglucosamine mutase: glmM (XFLM_09020).
3) alpha-D-Glucosamine 1-phosphate <=> N-Acetyl-alpha-D-glucosamine 1-phosphate. Acetyl-CoA + alpha-D-Glucosamine 1-phosphate <=> CoA + N-Acetyl-alpha-D-glucosamine 1-phosphate (R05332, EC 2.3.1.157). Catalysed by bifunctional UDP-N-acetylglucosamine pyrophosphorylase / glucosamine-1-phosphate N-acetyltransferase: XFLM_07535.
4) N-Acetyl-alpha-D-glucosamine 1-phosphate <=> UDP-N-acetyl-alpha-D-glucosamine. UTP + N-Acetyl-alpha-D-glucosamine 1-phosphate <=> Diphosphate + UDP-N-acetyl-alpha-D-glucosamine (R00416, EC 2.7.7.23). Catalysed by bifunctional UDP-N-acetylglucosamine pyrophosphorylase / glucosamine-1-phosphate N-acetyltransferase: XFLM_07535.
5) UDP-N-acetyl-alpha-D-glucosamine <=> UDP-N-acetyl-3-(1-carboxyvinyl)-D-glucosamine. Phosphoenolpyruvate + UDP-N-acetyl-alpha-D-glucosamine <=> UDP-N-acetyl-3-(1-carboxyvinyl)-D-glucosamine + Orthophosphate (R00660, EC 2.5.1.7). Catalysed by UDP-N-acetylglucosamine 1-carboxyvinyltransferase: XFLM_08780.
6) UDP-N-acetyl-3-(1-carboxyvinyl)-D-glucosamine <=> UDP-N-acetylmuramate. UDP-N-acetylmuramate + NAD+ <=> UDP-N-acetyl-3-(1-carboxyvinyl)-D-glucosamine + NADH + H+ (R03191, EC 1.3.1.98). Catalysed by UDP-N-acetylmuramate dehydrogenase: murB (XFLM_04265). Alternatively: UDP-N-acetylmuramate + NADP+ <=> UDP-N-acetyl-3-(1-carboxyvinyl)-D-glucosamine + NADPH + H+ (R03192, EC 1.3.1.98). Catalysed by UDP-N-acetylmuramate dehydrogenase: murB.

## Tryptophan biosynthesis, chorismate => tryptophan (module M00023, complete in this genome)
1) Chorismate <=> Anthranilate. Chorismate + Ammonia <=> Anthranilate + Pyruvate + H2O (R00985, EC 4.1.3.27). Catalysed by anthranilate synthase component I: XFLM_06140, XFLM_10100; anthranilate synthase component II: XFLM_06145, XFLM_10095. Alternatively: Chorismate + L-Glutamine <=> Anthranilate + Pyruvate + L-Glutamate (R00986, EC 4.1.3.27). Catalysed by anthranilate synthase component I: XFLM_06140, XFLM_10100; anthranilate synthase component II: XFLM_06145, XFLM_10095.
2) Anthranilate <=> N-(5-Phospho-D-ribosyl)anthranilate. N-(5-Phospho-D-ribosyl)anthranilate + Diphosphate <=> Anthranilate + 5-Phospho-alpha-D-ribose 1-diphosphate (R01073, EC 2.4.2.18). Catalysed by anthranilate phosphoribosyltransferase: trpD (XFLM_06150).
3) N-(5-Phospho-D-ribosyl)anthranilate <=> 1-(2-Carboxyphenylamino)-1-deoxy-D-ribulose 5-phosphate (R03509, EC 5.3.1.24). Catalysed by phosphoribosylanthranilate isomerase: XFLM_08595.
4) 1-(2-Carboxyphenylamino)-1-deoxy-D-ribulose 5-phosphate <=> Indoleglycerol phosphate. 1-(2-Carboxyphenylamino)-1-deoxy-D-ribulose 5-phosphate <=> Indoleglycerol phosphate + CO2 + H2O (R03508, EC 4.1.1.48). Catalysed by indole-3-glycerol phosphate synthase: trpC (XFLM_06155).
5) Indoleglycerol phosphate <=> L-Tryptophan. L-Serine + Indoleglycerol phosphate <=> L-Tryptophan + D-Glyceraldehyde 3-phosphate + H2O (R02722, EC 4.2.1.20). Catalysed by tryptophan synthase alpha chain: trpA (XFLM_08610); tryptophan synthase beta chain: XFLM_08605.

## Threonine biosynthesis, aspartate => homoserine => threonine (module M00018, complete in this genome)
1) L-Aspartate <=> 4-Phospho-L-aspartate. Reaction R00480 (thrA, XFLM_07435), as in step 1 of module M00016.
2) 4-Phospho-L-aspartate <=> L-Aspartate 4-semialdehyde. Reaction R02291 (XFLM_08580), as in step 2 of module M00016.
3) L-Aspartate 4-semialdehyde <=> L-Homoserine. L-Homoserine + NAD+ <=> L-Aspartate 4-semialdehyde + NADH + H+ (R01773, EC 1.1.1.3). Catalysed by bifunctional aspartokinase / homoserine dehydrogenase 1: thrA. Alternatively: L-Homoserine + NADP+ <=> L-Aspartate 4-semialdehyde + NADPH + H+ (R01775, EC 1.1.1.3). Catalysed by bifunctional aspartokinase / homoserine dehydrogenase 1: thrA.
4) L-Homoserine <=> O-Phospho-L-homoserine. ATP + L-Homoserine <=> ADP + O-Phospho-L-homoserine (R01771, EC 2.7.1.39). Catalysed by homoserine kinase: XFLM_00420.
5) O-Phospho-L-homoserine <=> L-Threonine. O-Phospho-L-homoserine + H2O <=> L-Threonine + Orthophosphate (R01466, EC 4.2.3.1). Catalysed by threonine synthase: XFLM_00415.

## Pyrimidine deoxyribonucleotide biosynthesis, UDP => dTTP (module M00938, complete in this genome)
1) UDP <=> dUDP. Reaction R02018 (XFLM_07810, nrdF), as in step 7 of module M00053.
2) dUDP <=> dUTP. Reaction R02331 (ndk), as in step 8 of module M00053.
3) dUTP <=> dUMP. dUTP + H2O <=> dUMP + Diphosphate (R02100, EC 3.6.1.23). Catalysed by dUTP diphosphatase: dut (XFLM_05875).
4) dUMP <=> dTMP. dUMP + 5,10-Methylenetetrahydrofolate <=> Dihydrofolate + dTMP (R02101, EC 2.1.1.45). Catalysed by thymidylate synthase: thyA (XFLM_00940).
5) dTMP <=> dTDP. ATP + dTMP <=> ADP + dTDP (R02094, EC 2.7.4.9). Catalysed by dTMP kinase: tmk (XFLM_02060).
6) dTDP <=> dTTP. ATP + dTDP <=> ADP + dTTP (R02093, EC 2.7.4.6). Catalysed by nucleoside-diphosphate kinase: ndk.

## Guanine ribonucleotide biosynthesis, IMP => GDP,GTP (module M00050, complete in this genome)
1) IMP <=> Xanthosine 5'-phosphate. IMP + NAD+ + H2O <=> Xanthosine 5'-phosphate + NADH + H+ (R01130, EC 1.1.1.205). Catalysed by IMP dehydrogenase: XFLM_01430.
2) Xanthosine 5'-phosphate <=> GMP. ATP + Xanthosine 5'-phosphate + Ammonia <=> AMP + Diphosphate + GMP (R01230, EC 6.3.5.2). Catalysed by GMP synthase (glutamine-hydrolysing): guaA (XFLM_01425), XFLM_02140. Alternatively: ATP + Xanthosine 5'-phosphate + L-Glutamine + H2O <=> AMP + Diphosphate + GMP + L-Glutamate (R01231, EC 6.3.5.2). Catalysed by GMP synthase (glutamine-hydrolysing): guaA, XFLM_02140.
3) GMP <=> GDP. ATP + GMP <=> ADP + GDP (R00332, EC 2.7.4.8). Catalysed by guanylate kinase: gmk (XFLM_09195).
4) GDP <=> GTP. ATP + GDP <=> ADP + GTP (R00330, EC 2.7.4.6). Catalysed by nucleoside-diphosphate kinase: ndk.

## Pyrimidine ribonucleotide biosynthesis, UMP => UDP/UTP,CDP/CTP (module M00052, complete in this genome)
1) UMP <=> UDP. ATP + UMP <=> ADP + UDP (R00158, EC 2.7.4.22). Catalysed by uridylate kinase: pyrH (XFLM_07075).
2) UDP <=> UTP. ATP + UDP <=> ADP + UTP (R00156, EC 2.7.4.6). Catalysed by nucleoside-diphosphate kinase: ndk.
3) UTP <=> CTP. ATP + UTP + Ammonia <=> ADP + Orthophosphate + CTP (R00571, EC 6.3.4.2). Catalysed by CTP synthase: pyrG (XFLM_08185). Alternatively: ATP + UTP + L-Glutamine + H2O <=> ADP + Orthophosphate + CTP + L-Glutamate (R00573, EC 6.3.4.2). Catalysed by CTP synthase: pyrG.
4) CTP <=> CDP. ATP + CDP <=> ADP + CTP (R00570, EC 2.7.4.6). Catalysed by nucleoside-diphosphate kinase: ndk.

## Coenzyme A biosynthesis, pantothenate => CoA (module M00120, complete in this genome)
1) Pantothenate <=> D-4'-Phosphopantothenate. ATP + Pantothenate <=> ADP + D-4'-Phosphopantothenate (R03018, EC 2.7.1.33). Catalysed by type III pantothenate kinase: XFLM_11130.
2) D-4'-Phosphopantothenate <=> (R)-4'-Phosphopantothenoyl-L-cysteine. CTP + D-4'-Phosphopantothenate + L-Cysteine <=> CMP + Diphosphate + (R)-4'-Phosphopantothenoyl-L-cysteine (R04231, EC 6.3.2.5). Catalysed by phosphopantothenoylcysteine decarboxylase / phosphopantothenate---cysteine ligase: XFLM_05870.
3) (R)-4'-Phosphopantothenoyl-L-cysteine <=> Pantetheine 4'-phosphate. (R)-4'-Phosphopantothenoyl-L-cysteine <=> Pantetheine 4'-phosphate + CO2 (R03269, EC 4.1.1.36). Catalysed by phosphopantothenoylcysteine decarboxylase / phosphopantothenate---cysteine ligase: XFLM_05870.
4) Pantetheine 4'-phosphate <=> Dephospho-CoA. ATP + Pantetheine 4'-phosphate <=> Diphosphate + Dephospho-CoA (R03035, EC 2.7.7.3). Catalysed by pantetheine-phosphate adenylyltransferase: coaD (XFLM_06740).
5) Dephospho-CoA <=> CoA. ATP + Dephospho-CoA <=> ADP + CoA (R00130, EC 2.7.1.24). Catalysed by dephospho-CoA kinase: coaE (XFLM_04085).

## Biotin biosynthesis, pimeloyl-ACP/CoA => biotin (module M00123, complete in this genome)
1) Pimeloyl-[acyl-carrier protein] <=> 8-Amino-7-oxononanoate. Pimeloyl-[acyl-carrier protein] + L-Alanine <=> 8-Amino-7-oxononanoate + Acyl-carrier protein + CO2 (R10124, EC 2.3.1.47). Catalysed by 8-amino-7-oxononanoate synthase: XFLM_08505.
2) New starting compound: Pimeloyl-CoA <=> 8-Amino-7-oxononanoate. Pimeloyl-CoA + L-Alanine <=> 8-Amino-7-oxononanoate + CoA + CO2 (R03210, EC 2.3.1.47). Catalysed by 8-amino-7-oxononanoate synthase: XFLM_08505.
3) 8-Amino-7-oxononanoate <=> 7,8-Diaminononanoate. S-Adenosyl-L-methionine + 8-Amino-7-oxononanoate <=> S-Adenosyl-4-methylthio-2-oxobutanoate + 7,8-Diaminononanoate (R03231, EC 2.6.1.62). Catalysed by adenosylmethionine---8-amino-7-oxononanoate aminotransferase: XFLM_06065.
4) 7,8-Diaminononanoate <=> Dethiobiotin. ATP + 7,8-Diaminononanoate + CO2 <=> ADP + Orthophosphate + Dethiobiotin (R03182, EC 6.3.3.3). Catalysed by dethiobiotin synthetase: bioD (XFLM_01675).
5) Dethiobiotin <=> Biotin. Dethiobiotin + Sulfur donor + 2 S-Adenosyl-L-methionine + 2 e- + 2 H+ <=> Biotin + 2 L-Methionine + 2 5'-Deoxyadenosine (R01078, EC 2.8.1.6). Catalysed by biotin synthase: XFLM_05475.

## Methionine degradation (module M00035, complete in this genome)
1) L-Methionine <=> S-Adenosyl-L-methionine. Reaction R00177 (XFLM_02675), as in step 1 of module M00034.
2) S-Adenosyl-L-methionine <=> S-Adenosyl-L-homocysteine. S-Adenosyl-L-methionine + DNA cytosine <=> S-Adenosyl-L-homocysteine + 5-Methylcytosine in DNA (R04858, EC 2.1.1.37). Catalysed by DNA (cytosine-5)-methyltransferase 1: XFLM_08380.
3) S-Adenosyl-L-homocysteine <=> L-Homocysteine. S-Adenosyl-L-homocysteine + H2O <=> Adenosine + L-Homocysteine (R00192, EC 3.13.2.1). Catalysed by adenosylhomocysteinase: XFLM_06980.
4) L-Serine + L-Homocysteine <=> L-Cystathionine. L-Serine + L-Homocysteine <=> L-Cystathionine + H2O (R01290, EC 4.2.1.22). Catalysed by cystathionine beta-synthase: XFLM_01955.

## Adenine ribonucleotide biosynthesis, IMP => ADP,ATP (module M00049, complete in this genome)
1) IMP <=> N6-(1,2-Dicarboxyethyl)-AMP. GTP + IMP + L-Aspartate <=> GDP + Orthophosphate + N6-(1,2-Dicarboxyethyl)-AMP (R01135, EC 6.3.4.4). Catalysed by adenylosuccinate synthase: XFLM_02405.
2) N6-(1,2-Dicarboxyethyl)-AMP <=> AMP. N6-(1,2-Dicarboxyethyl)-AMP <=> Fumarate + AMP (R01083, EC 4.3.2.2). Catalysed by adenylosuccinate lyase: XFLM_09430.
3) AMP <=> ADP. ATP + AMP <=> 2 ADP (R00127, EC 2.7.4.3). Catalysed by adenylate kinase: adk (XFLM_06425).
4) ADP <=> ATP. ATP + NDP <=> ADP + Nucleoside triphosphate (R00331, EC 2.7.4.6). Catalysed by nucleoside-diphosphate kinase: ndk.

## CMP-KDO biosynthesis, ribulose-5P => CMP-KDO (module M00063, complete in this genome)
1) D-Ribulose 5-phosphate <=> D-Arabinose 5-phosphate. D-Arabinose 5-phosphate <=> D-Ribulose 5-phosphate (R01530, EC 5.3.1.13). Catalysed by arabinose-5-phosphate isomerase: XFLM_08770.
2) D-Arabinose 5-phosphate <=> 3-Deoxy-D-manno-octulosonate 8-phosphate. 3-Deoxy-D-manno-octulosonate 8-phosphate + Orthophosphate <=> Phosphoenolpyruvate + D-Arabinose 5-phosphate + H2O (R03254, EC 2.5.1.55). Catalysed by 2-dehydro-3-deoxyphosphooctonate aldolase (KDO 8-P synthase): XFLM_08190.
3) 3-Deoxy-D-manno-octulosonate 8-phosphate <=> 3-Deoxy-D-manno-octulosonate. 3-Deoxy-D-manno-octulosonate 8-phosphate + H2O <=> 3-Deoxy-D-manno-octulosonate + Orthophosphate (R03350, EC 3.1.3.45). Catalysed by 3-deoxy-D-manno-octulosonate 8-phosphate phosphatase (KDO 8-P phosphatase): XFLM_08765.
4) 3-Deoxy-D-manno-octulosonate <=> CMP-3-deoxy-D-manno-octulosonate. CTP + 3-Deoxy-D-manno-octulosonate <=> Diphosphate + CMP-3-deoxy-D-manno-octulosonate (R03351, EC 2.7.7.38). Catalysed by 3-deoxy-manno-octulosonate cytidylyltransferase (CMP-KDO synthetase): XFLM_00790.

## Entner-Doudoroff pathway, glucose-6P => glyceraldehyde-3P + pyruvate (module M00008, complete in this genome)
1) beta-D-Glucose 6-phosphate <=> D-Glucono-1,5-lactone 6-phosphate. beta-D-Glucose 6-phosphate + NADP+ <=> D-Glucono-1,5-lactone 6-phosphate + NADPH + H+ (R02736, EC 1.1.1.363, 1.1.1.49). Catalysed by glucose-6-phosphate 1-dehydrogenase: XFLM_07105.
2) D-Glucono-1,5-lactone 6-phosphate <=> 6-Phospho-D-gluconate. D-Glucono-1,5-lactone 6-phosphate + H2O <=> 6-Phospho-D-gluconate (R02035, EC 3.1.1.31). Catalysed by 6-phosphogluconolactonase: XFLM_07095.
3) 6-Phospho-D-gluconate <=> 2-Dehydro-3-deoxy-6-phospho-D-gluconate. 6-Phospho-D-gluconate <=> 2-Dehydro-3-deoxy-6-phospho-D-gluconate + H2O (R02036, EC 4.2.1.12). Catalysed by phosphogluconate dehydratase: XFLM_07090.
4) 2-Dehydro-3-deoxy-6-phospho-D-gluconate <=> D-Glyceraldehyde 3-phosphate + Pyruvate (R05605, EC 4.1.2.14). Catalysed by 2-dehydro-3-deoxyphosphogluconate aldolase / (4S)-4-hydroxy-2-oxoglutarate aldolase: XFLM_07085.

## Leucine biosynthesis, 2-oxoisovalerate => 2-oxoisocaproate (module M00432, complete in this genome)
1) 3-Methyl-2-oxobutanoic acid + Acetyl-CoA <=> alpha-Isopropylmalate. alpha-Isopropylmalate + CoA <=> Acetyl-CoA + 3-Methyl-2-oxobutanoic acid + H2O (R01213, EC 2.3.3.13). Catalysed by 2-isopropylmalate synthase: XFLM_10985.
2) alpha-Isopropylmalate => (2R,3S)-3-Isopropylmalate. alpha-Isopropylmalate <=> 2-Isopropylmaleate + H2O (R03968, EC 4.2.1.33). Catalysed by 3-isopropylmalate/(R)-2-methylmalate dehydratase large subunit: XFLM_01140; 3-isopropylmalate/(R)-2-methylmalate dehydratase small subunit: leuD (XFLM_01135). Then: (2R,3S)-3-Isopropylmalate <=> 2-Isopropylmaleate + H2O (R04001, EC 4.2.1.33). Catalysed by 3-isopropylmalate/(R)-2-methylmalate dehydratase large subunit: XFLM_01140; 3-isopropylmalate/(R)-2-methylmalate dehydratase small subunit: leuD.
3) (2R,3S)-3-Isopropylmalate <=> 4-Methyl-2-oxopentanoate. (2R,3S)-3-Isopropylmalate + NAD+ <=> (2S)-2-Isopropyl-3-oxosuccinate + NADH + H+ (R04426, EC 1.1.1.85). Catalysed by 3-isopropylmalate dehydrogenase: XFLM_01130. Then: 4-Methyl-2-oxopentanoate + CO2 <=> (2S)-2-Isopropyl-3-oxosuccinate (R01652). Non-enzymatic.

## Fatty acid biosynthesis, initiation (module M00082, complete in this genome)
1) Acetyl-CoA <=> Malonyl-CoA. ATP + Acetyl-CoA + HCO3- <=> ADP + Orthophosphate + Malonyl-CoA (R00742, EC 6.4.1.2). Catalysed by acetyl-CoA carboxylase, biotin carboxylase subunit: XFLM_05425; acetyl-CoA carboxylase carboxyl transferase subunit alpha: XFLM_06115; acetyl-CoA carboxylase carboxyl transferase subunit beta: XFLM_09015; acetyl-CoA carboxylase biotin carboxyl carrier protein: XFLM_05420.
2) Malonyl-CoA <=> Malonyl-[acyl-carrier protein]. Malonyl-CoA + Acyl-carrier protein <=> CoA + Malonyl-[acyl-carrier protein] (R01626, EC 2.3.1.39). Catalysed by [acyl-carrier-protein] S-malonyltransferase: XFLM_01720.
3) From the substrate of step 1: Acetyl-CoA <=> Acetyl-[acyl-carrier protein]. Reaction R01624. No gene is listed for this step.
4) Acetyl-[acyl-carrier protein] + Malonyl-[acyl-carrier protein] <=> Acetoacetyl-[acp]. Reaction R04355 (XFLM_11500, XFLM_01705), as in step 1 of module M00083.
- Alternative to steps 3-4: Acetyl-CoA + Malonyl-[acyl-carrier protein] <=> Acetoacetyl-[acp]. Acetyl-CoA + Malonyl-[acyl-carrier protein] <=> Acetoacetyl-[acp] + CoA + CO2 (R10707, EC 2.3.1.180). Catalysed by 3-oxoacyl-[acyl-carrier-protein] synthase III: XFLM_10990.

## dTDP-L-Rha biosynthesis, Glc-1P => dTDP-L-Rha (module M00793, complete in this genome)
1) D-Glucose 1-phosphate <=> dTDP-glucose. dTTP + D-Glucose 1-phosphate <=> Diphosphate + dTDP-glucose (R02328, EC 2.7.7.24). Catalysed by glucose-1-phosphate thymidylyltransferase: XFLM_06345.
2) dTDP-glucose <=> dTDP-4-oxo-6-deoxy-D-glucose. dTDP-glucose <=> dTDP-4-oxo-6-deoxy-D-glucose + H2O (R06513, EC 4.2.1.46). Catalysed by dTDP-glucose 4,6-dehydratase: XFLM_06340.
3) dTDP-4-oxo-6-deoxy-D-glucose <=> dTDP-4-dehydro-beta-L-rhamnose (R06514, EC 5.1.3.13). Catalysed by dTDP-4-dehydrorhamnose 3,5-epimerase: XFLM_06350.
4) dTDP-4-dehydro-beta-L-rhamnose <=> dTDP-L-rhamnose. dTDP-L-rhamnose + NADP+ <=> dTDP-4-dehydro-beta-L-rhamnose + NADPH + H+ (R02777, EC 1.1.1.133). Catalysed by dTDP-4-dehydrorhamnose reductase: XFLM_06355.

## UDP-MurNAc biosynthesis, anhMurNAc => UDP-MurNAc (module M00996, complete in this genome)
1) 1,6-Anhydro-N-acetyl-beta-muramate <=> N-Acetylmuramic acid 6-phosphate. ATP + 1,6-Anhydro-N-acetyl-beta-muramate + H2O <=> ADP + N-Acetylmuramic acid 6-phosphate (R12755, EC 2.7.1.170). Catalysed by anhydro-N-acetylmuramic acid kinase: anmK (XFLM_05945).
2) N-Acetylmuramic acid 6-phosphate <=> N-Acetylmuramate. N-Acetylmuramic acid 6-phosphate + H2O <=> N-Acetylmuramate + Orthophosphate (R11785, EC 3.1.3.105). Catalysed by N-acetyl-D-muramate 6-phosphate phosphatase: XFLM_01640.
3) N-Acetylmuramate <=> N-Acetylmuramic acid alpha-1-phosphate. N-Acetylmuramate + ATP <=> N-Acetylmuramic acid alpha-1-phosphate + ADP (R11024, EC 2.7.1.221). Catalysed by N-acetylmuramate 1-kinase: XFLM_02015.
4) N-Acetylmuramic acid alpha-1-phosphate <=> UDP-N-acetylmuramate. N-Acetylmuramic acid alpha-1-phosphate + UTP <=> UDP-N-acetylmuramate + Diphosphate (R11025, EC 2.7.7.99). Catalysed by N-acetyl-alpha-D-muramate 1-phosphate uridylyltransferase: XFLM_02020.

## Phenylalanine biosynthesis, chorismate => phenylpyruvate => phenylalanine (module M00024, complete in this genome)
1) Chorismate <=> Prephenate (R01715, EC 5.4.99.5). Catalysed by chorismate mutase: XFLM_07540; chorismate mutase / prephenate dehydratase: XFLM_00905.
2) Prephenate <=> Phenylpyruvate. Prephenate <=> Phenylpyruvate + H2O + CO2 (R01373, EC 4.2.1.51). Catalysed by chorismate mutase / prephenate dehydratase: XFLM_00905.
3) Phenylpyruvate <=> L-Phenylalanine. L-Phenylalanine + 2-Oxoglutarate <=> Phenylpyruvate + L-Glutamate (R00694, EC 2.6.1.57, 2.6.1.9). Catalysed by histidinol-phosphate aminotransferase: XFLM_00390; aromatic-amino-acid transaminase: XFLM_05365.

## Tyrosine biosynthesis, chorismate => HPP => tyrosine (module M00025, complete in this genome)
1) Chorismate <=> Prephenate. Reaction R01715 (XFLM_07540, XFLM_00905), as in step 1 of module M00024.
2) Prephenate <=> 3-(4-Hydroxyphenyl)pyruvate. Prephenate + NAD+ <=> 3-(4-Hydroxyphenyl)pyruvate + CO2 + NADH + H+ (R01728, EC 1.3.1.12). Catalysed by prephenate dehydrogenase: XFLM_00965.
3) 3-(4-Hydroxyphenyl)pyruvate <=> L-Tyrosine. L-Tyrosine + 2-Oxoglutarate <=> 3-(4-Hydroxyphenyl)pyruvate + L-Glutamate (R00734, EC 2.6.1.57, 2.6.1.9). Catalysed by histidinol-phosphate aminotransferase: XFLM_00390; aromatic-amino-acid transaminase: XFLM_05365.

## Proline biosynthesis, glutamate => proline (module M00015, complete in this genome)
1) L-Glutamate <=> L-Glutamyl 5-phosphate. ATP + L-Glutamate <=> ADP + L-Glutamyl 5-phosphate (R00239, EC 2.7.2.11). Catalysed by glutamate 5-kinase: XFLM_06855.
2) L-Glutamyl 5-phosphate <=> L-Glutamate 5-semialdehyde. L-Glutamate 5-semialdehyde + Orthophosphate + NADP+ <=> L-Glutamyl 5-phosphate + NADPH + H+ (R03313, EC 1.2.1.41). Catalysed by glutamate-5-semialdehyde dehydrogenase: proA (XFLM_06860).
3) L-Glutamate 5-semialdehyde <=> (S)-1-Pyrroline-5-carboxylate. L-Glutamate 5-semialdehyde <=> (S)-1-Pyrroline-5-carboxylate + H2O (R03314). Non-enzymatic.
4) (S)-1-Pyrroline-5-carboxylate <=> L-Proline. L-Proline + NADP+ <=> (S)-1-Pyrroline-5-carboxylate + NADPH + H+ (R01251, EC 1.5.1.2). Catalysed by pyrroline-5-carboxylate reductase: XFLM_04835.

## UDP-Glc biosynthesis, Glc => UDP-Glc (module M00549, complete in this genome)
1) alpha-D-Glucose <=> alpha-D-Glucose 6-phosphate. Reaction R01786 (glk, XFLM_08985), as in step 1 of module M00001.
2) alpha-D-Glucose 6-phosphate <=> D-Glucose 1-phosphate. D-Glucose 1-phosphate <=> alpha-D-Glucose 6-phosphate (R00959, EC 5.4.2.2). Catalysed by phosphomannomutase / phosphoglucomutase: XFLM_05885, XFLM_06365.
3) D-Glucose 1-phosphate <=> UDP-glucose. UTP + D-Glucose 1-phosphate <=> Diphosphate + UDP-glucose (R00289, EC 2.7.7.9). Catalysed by UTP--glucose-1-phosphate uridylyltransferase: XFLM_01440.

## Phosphatidylethanolamine (PE) biosynthesis, PA => PS => PE (module M00093, complete in this genome)
1) Phosphatidate <=> CDP-diacylglycerol. CTP + Phosphatidate <=> Diphosphate + CDP-diacylglycerol (R01799, EC 2.7.7.41). Catalysed by phosphatidate cytidylyltransferase: XFLM_07040.
2) CDP-diacylglycerol <=> Phosphatidylserine. CDP-diacylglycerol + L-Serine <=> CMP + Phosphatidylserine (R01800, EC 2.7.8.8). Catalysed by CDP-diacylglycerol---serine O-phosphatidyltransferase: XFLM_02455.
3) Phosphatidylserine <=> Phosphatidylethanolamine. Phosphatidylserine <=> Phosphatidylethanolamine + CO2 (R02055, EC 4.1.1.65). Catalysed by phosphatidylserine decarboxylase: psd (XFLM_08545).

## GDP-Man biosynthesis, Fru-6P => GDP-Man (module M01000, complete in this genome)
1) D-Fructose 6-phosphate <=> D-Mannose 6-phosphate. D-Mannose 6-phosphate <=> D-Fructose 6-phosphate (R00772, EC 5.3.1.8). Catalysed by mannose-1-phosphate guanylyltransferase / mannose-6-phosphate isomerase: XFLM_06360.
2) D-Mannose 6-phosphate <=> D-Mannose 1-phosphate (R01818, EC 5.4.2.8). Catalysed by phosphomannomutase / phosphoglucomutase: XFLM_05885, XFLM_06365.
3) D-Mannose 1-phosphate <=> GDP-mannose. GTP + D-Mannose 1-phosphate <=> Diphosphate + GDP-mannose (R00885, EC 2.7.7.13). Catalysed by mannose-1-phosphate guanylyltransferase / mannose-6-phosphate isomerase: XFLM_06360.

## GDP-6-deoxy-Tal biosynthesis, GDP-Man => GDP-6-deoxy-Tal (module M01019, complete in this genome)
1) GDP-mannose <=> GDP-4-dehydro-6-deoxy-D-mannose. GDP-mannose <=> GDP-4-dehydro-6-deoxy-D-mannose + H2O (R00888, EC 4.2.1.47). Catalysed by GDPmannose 4,6-dehydratase: XFLM_01940.
2) GDP-4-dehydro-6-deoxy-D-mannose <=> GDP-6-deoxy-D-talose. GDP-6-deoxy-D-talose + NAD+ <=> GDP-4-dehydro-6-deoxy-D-mannose + NADH + H+ (R03396, EC 1.1.1.135). Catalysed by GDP-6-deoxy-D-talose 4-dehydrogenase: XFLM_01935. Alternatively: GDP-6-deoxy-D-talose + NADP+ <=> GDP-4-dehydro-6-deoxy-D-mannose + NADPH + H+ (R03398, EC 1.1.1.135). Catalysed by GDP-6-deoxy-D-talose 4-dehydrogenase: XFLM_01935.

## Glutathione biosynthesis, glutamate => glutathione (module M00118, complete in this genome)
1) L-Glutamate <=> gamma-L-Glutamyl-L-cysteine. ATP + L-Glutamate + L-Cysteine <=> ADP + Orthophosphate + gamma-L-Glutamyl-L-cysteine (R00894, EC 6.3.2.2). Catalysed by glutamate---cysteine ligase: XFLM_08840.
2) gamma-L-Glutamyl-L-cysteine <=> Glutathione. ATP + gamma-L-Glutamyl-L-cysteine + Glycine <=> ADP + Orthophosphate + Glutathione (R00497, EC 6.3.2.3). Catalysed by glutathione synthase: XFLM_09905.

## Lipoic acid biosynthesis, plants and bacteria, octanoyl-ACP => dihydrolipoyl-E2/H (module M00881, complete in this genome)
1) Octanoyl-[acp] <=> [Lipoyl-carrier protein E2]-N6-octanoyl-L-lysine. Reaction R12427. No gene is listed for this step.
